One subsystem of Path2Models BMID000000141029, a genome-scale metabolic model of Burkholderia pseudomallei (strain 1710b): 66 reactions and 82 genes.
The model assigns no subsystems; reactions are grouped by the KEGG pathway of their KEGG reaction, so a group may be only a fragment of its pathway. Arrows are two-way because the pipeline did not curate directions.

1. ATP:UMP phosphotransferase, EC 2.7.4.14, 2.7.4.22, 2.7.4.25, 2.7.4.4
   UDP + ADP <=> ATP + UMP(2-)  (intracellular)
   Genes: BURPS1710b_2581 or BURPS1710b_2995 or MetaCyc_GBYB_2581_MONOMER or MetaCyc_GBYB_2995_MONOMER

2. UMP:diphosphate phospho-alpha-D-ribosyltransferase, EC 2.4.2.9
   uracil + 5-phosphoribosyl diphosphate <=> diphosphate(3-) + UMP(2-)  (intracellular)
   Genes: BURPS1710b_1387 or BURPS1710b_3168 or MetaCyc_GBYB_1387_MONOMER or MetaCyc_GBYB_3168_MONOMER

3. Orotidine-5'-phosphate:diphosphate phospho-alpha-D-ribosyl-transferase, EC 2.4.2.10
   orotate + 5-phosphoribosyl diphosphate <=> diphosphate(3-) + orotidine 5'-phosphate(3-)  (intracellular)
   Genes: BURPS1710b_0020 or MetaCyc_GBYB_20_MONOMER

4. orotidine-5'-phosphate carboxy-lyase (UMP-forming), EC 4.1.1.23
   H(+) + orotidine 5'-phosphate(3-) <=> CO(2) + UMP(2-)  (intracellular)
   Genes: BURPS1710b_3478 or MetaCyc_GBYB_3478_MONOMER

5. N-Carbamoyl-beta-alanine amidohydrolase, EC 3.5.1.6
   2 H(+) + H2O + N-carbamoyl-beta-alaninate <=> CO(2) + beta-alanine zwitterion + NH4(+)  (intracellular)
   Genes: BURPS1710b_A0251

6. 3-Ureidoisobutyrate amidohydrolase, EC 3.5.1.6
   2 H(+) + 3-ureido-isobutyrate + H2O <=> CO(2) + NH4(+) + 3-aminoisobutyric acid  (intracellular)
   Genes: BURPS1710b_A0251

7. CTP aminohydrolase, EC 3.5.4.13
   H(+) + H2O + CTP(3-) <=> UTP (3-) + NH4(+)  (intracellular)
   Genes: BURPS1710b_1215

8. UTP:ammonia ligase (ADP-forming), EC 6.3.4.2
   2 H(+) + CTP(3-) + ADP + phosphate <=> UTP (3-) + NH4(+) + ATP  (intracellular)
   Genes: BURPS1710b_2713

9. Cytidine aminohydrolase, EC 3.5.4.5
   H(+) + H2O + cytidine <=> NH4(+) + uridine  (intracellular)
   Genes: BURPS1710b_A1065 or MetaCyc_GBYB_2538_MONOMER or MetaCyc_GBYB_4863_MONOMER

10. Cytosine aminohydrolase, EC 3.5.4.1
   H(+) + H2O + cytosine <=> NH4(+) + uracil  (intracellular)
   Genes: BURPS1710b_A2335 or MetaCyc_GBYB_6133_MONOMER

11. dCTP aminohydrolase, EC 3.5.4.13, 3.5.4.14
   H(+) + H2O + dCTP(3-) <=> NH4(+) + dUTP(3-)  (intracellular)
   Genes: BURPS1710b_1215 or MetaCyc_GBYB_1215_MONOMER

12. 2'-Deoxyuridine 5'-triphosphate:oxydized-thioredoxin 2'-oxidoreductase, EC 1.17.4.2
   thioredoxin disulfide + H2O + dUTP(3-) <=> UTP (3-) + thioredoxin  (intracellular)
   Genes: BURPS1710b_2809

13. 2'-Deoxyuridine 5'-diphosphate:oxidized-thioredoxin 2'-oxidoreductase, EC 1.17.4.1
   thioredoxin + UDP <=> thioredoxin disulfide + H2O + dUDP  (intracellular)
   Genes: BURPS1710b_3510 or BURPS1710b_3511 or BURPS1710b_A1422 or BURPS1710b_A2032 or MetaCyc_GBYB_5830_MONOMER or MetaCyc_GBYB_3510_MONOMER or MetaCyc_GBYB_3511_MONOMER

14. ATP:dUDP phosphotransferase, EC 2.7.4.6
   H(+) + ATP + dUDP <=> dUTP(3-) + ADP  (intracellular)
   Genes: BURPS1710b_2358 or MetaCyc_GBYB_2358_MONOMER

15. dUTP nucleotidohydrolase, EC 3.6.1.19, 3.6.1.23
   H2O + dUTP(3-) <=> H(+) + diphosphate(3-) + dUMP  (intracellular)
   Genes: BURPS1710b_1119 or BURPS1710b_3052 or MetaCyc_GBYB_1119_MONOMER

16. ATP:dUMP phosphotransferase, EC 2.7.4.14, 2.7.4.22, 2.7.4.25, 2.7.4.4, 2.7.4.9, 2.7.4.-
   dUDP + ADP <=> dUMP + ATP  (intracellular)
   Genes: BURPS1710b_2443

17. 5,10-Methylenetetrahydrofolate:dUMP C-methyltransferase, EC 2.1.1.45
   (6R)-5,10-methylenetetrahydrofolate + dUMP <=> dTMP + dihydrofolate(2-)  (intracellular)
   Genes: BURPS1710b_2946 or BURPS1710b_A0064 or MetaCyc_GBYB_3862_MONOMER or MetaCyc_GBYB_2946_MONOMER

18. ATP:dTMP phosphotransferase, EC 2.7.4.12, 2.7.4.9
   dTDP + ADP <=> dTMP + ATP  (intracellular)
   Genes: BURPS1710b_2443 or MetaCyc_GBYB_2443_MONOMER

19. Thymidylate 5'-phosphohydrolase, EC 3.1.3.35, 3.1.3.5
   H2O + dTMP <=> thymidine + phosphate  (intracellular)
   Genes: BURPS1710b_2368

20. thymidine:phosphate deoxy-alpha-D-ribosyltransferase, EC 2.4.2.2, 2.4.2.4
   thymidine + phosphate <=> thymine + 2-deoxy-alpha-D-ribose 1-phosphate(2-)  (intracellular)
   Genes: BURPS1710b_A1066 or MetaCyc_GBYB_4864_MONOMER

21. deoxyuridine:orthophosphate 2-deoxy-D-ribosyltransferase, EC 2.4.2.1, 2.4.2.2, 2.4.2.23, 2.4.2.4
   2'-deoxyuridine + phosphate <=> uracil + 2-deoxy-alpha-D-ribose 1-phosphate(2-)  (intracellular)
   Genes: BURPS1710b_A1066

22. uracil hydro-lyase (adding D-ribose 5-phosphate;pseudouridine-5'-phosphate-forming), EC 3.2.-.-, 4.2.1.70
   H2O + pseudouridine 5'-phosphate(2-) <=> uracil + D-ribose 5-phosphate  (intracellular)
   Genes: MetaCyc_GBYB_1153_MONOMER or MetaCyc_GBYB_1917_MONOMER or MetaCyc_GBYB_2333_MONOMER or MetaCyc_GBYB_2917_MONOMER

23. Uridine:phosphate alpha-D-ribosyltransferase, EC 2.4.2.2, 2.4.2.3
   uridine + phosphate <=> uracil + alpha-D-ribose 1-phosphate(2-)  (intracellular)

24. uracil,FMNH2:oxygen oxidoreductase (uracil hydroxylating, ring-opening), EC 1.14.99.46
   H(+) + (Z)-3-ureidoacrylate peracid + flavin mononucleotide <=> uracil + FMNH2 + dioxygen  (intracellular)

25. 5-Methylcytosine aminohydrolase, EC 3.5.4.1
   H(+) + H2O + 5-methylcytosine <=> NH4(+) + thymine  (intracellular)
   Genes: BURPS1710b_A2335

26. Deoxycytidine aminohydrolase, EC 3.5.4.14, 3.5.4.5
   H(+) + H2O + 2'-deoxycytidine <=> NH4(+) + 2'-deoxyuridine  (intracellular)
   Genes: BURPS1710b_A1065

27. R09983, EC 3.5.1.-
   H(+) + H2O + (Z)-3-aminoacrylate <=> NH4(+) + 3-oxopropanoate  (intracellular)

28. 3-hydroxypropionate:NADP+ oxidoreductase, EC 1.1.1.-, 1.1.1.298
   H(+) + 3-oxopropanoate + NADPH <=> NADP(+) + 3-hydroxypropanoate  (intracellular)
   Genes: BURPS1710b_3251 or BURPS1710b_A2488 or MetaCyc_GBYB_3251_MONOMER

29. NADPH:oxidized-thioredoxin oxidoreductase, EC 1.6.4.5, 1.8.1.9
   H(+) + thioredoxin disulfide + NADPH <=> thioredoxin + NADP(+)  (intracellular)
   Genes: BURPS1710b_3078 or MetaCyc_GBYB_3079_MONOMER

30. 2'-Deoxyuridine 5'-triphosphate:oxydized-thioredoxin 2'-oxidoreductase, EC 1.17.4.2
   thioredoxin + CTP(3-) <=> thioredoxin disulfide + H2O + dCTP(3-)  (intracellular)
   Genes: BURPS1710b_2809

31. ATP:dCDP phosphotransferase, EC 2.7.4.6
   H(+) + ATP + dCDP <=> dCTP(3-) + ADP  (intracellular)
   Genes: BURPS1710b_2358 or MetaCyc_GBYB_2358_MONOMER

32. Deoxycytidine triphosphate:DNA deoxynucleotidyltransferase (DNA-directed), EC 2.7.7.7
   diphosphate(3-) + DNA <=> dCTP(3-) + DNA  (intracellular)
   Genes: BURPS1710b_0300 or BURPS1710b_1177 or BURPS1710b_1599 or BURPS1710b_2373 or BURPS1710b_2442 or BURPS1710b_3040 or BURPS1710b_3449 or BURPS1710b_A0851

33. deoxythymidine triphosphate:DNA deoxynucleotidyltransferase (DNA-directed), EC 2.7.7.7
   diphosphate(3-) + DNA <=> dTTP(3-) + DNA  (intracellular)
   Genes: BURPS1710b_0300 or BURPS1710b_1177 or BURPS1710b_1599 or BURPS1710b_2373 or BURPS1710b_2442 or BURPS1710b_3040 or BURPS1710b_3449 or BURPS1710b_A0851

34. ATP:dTDP phosphotransferase, EC 2.7.4.6
   H(+) + dTDP + ATP <=> dTTP(3-) + ADP  (intracellular)
   Genes: BURPS1710b_2358 or MetaCyc_GBYB_2358_MONOMER

35. 2'-Deoxycytidine diphosphate:oxidized-thioredoxin 2'-oxidoreductase, EC 1.17.4.1
   thioredoxin + CDP <=> thioredoxin disulfide + H2O + dCDP  (intracellular)
   Genes: BURPS1710b_3510 or BURPS1710b_3511 or BURPS1710b_A1422 or BURPS1710b_A2032

36. ATP:dCMP phosphotransferase, EC 2.7.4.14, 2.7.4.25, 2.7.4.-
   dCDP + ADP <=> dCMP(2-) + ATP  (intracellular)
   Genes: BURPS1710b_2995 or MetaCyc_GBYB_2995_MONOMER

37. 2'-Deoxycytidine 5'-monophosphate phosphohydrolase, EC 3.1.3.-, 3.1.3.5
   H2O + dCMP(2-) <=> 2'-deoxycytidine + phosphate  (intracellular)
   Genes: BURPS1710b_2368

38. dCDP nucleotidohydrolase, EC 3.6.1.12, 3.6.1.15, 3.6.1.19, 3.6.1.6, 3.6.1.9
   H2O + dCDP <=> H(+) + dCMP(2-) + phosphate  (intracellular)
   Genes: BURPS1710b_2995

39. dCMP aminohydrolase, EC 3.5.4.12, 3.5.4.14
   H(+) + H2O + dCMP(2-) <=> NH4(+) + dUMP  (intracellular)
   Genes: MetaCyc_GBYB_2538_MONOMER

40. ATP:thymidine 5'-phosphotransferase, EC 2.7.1.21
   H(+) + dTMP + ADP <=> ATP + thymidine  (intracellular)

41. UTP:RNA uridylyltransferase, EC 2.7.7.48, 2.7.7.52, 2.7.7.6
   diphosphate(3-) + A 3'-phosphopolynucleotide <=> UTP (3-) + A 3'-phosphopolynucleotide  (intracellular)
   Genes: BURPS1710b_3048 or BURPS1710b_3750 or BURPS1710b_3785 or BURPS1710b_3786

42. polyribonucleotide:phosphate uridylyltransferase, EC 2.7.7.8
   UDP + A 3'-phosphopolynucleotide <=> A 3'-phosphopolynucleotide + phosphate  (intracellular)
   Genes: BURPS1710b_1430

43. CTP:RNA cytidylyltransferase (DNA-directed), EC 2.7.7.48, 2.7.7.6
   A 3'-phosphopolynucleotide + CTP(3-) <=> diphosphate(3-) + A 3'-phosphopolynucleotide  (intracellular)
   Genes: BURPS1710b_3048 or BURPS1710b_3750 or BURPS1710b_3785 or BURPS1710b_3786

44. polyribonucleotide:phosphate cytidylyltransferase, EC 2.7.7.8
   CDP + A 3'-phosphopolynucleotide <=> A 3'-phosphopolynucleotide + phosphate  (intracellular)
   Genes: BURPS1710b_1430

45. Uridine triphosphate pyrophosphohydrolase, EC 3.1.3.31, 3.1.4.1, 3.6.1.19, 3.6.1.23, 3.6.1.8, 3.6.1.9
   H(+) + diphosphate(3-) + UMP(2-) <=> UTP (3-) + H2O  (intracellular)
   Genes: BURPS1710b_3052

46. ATP:UDP phosphotransferase, EC 2.7.4.6
   H(+) + UDP + ATP <=> UTP (3-) + ADP  (intracellular)
   Genes: BURPS1710b_2358

47. UTP:L-glutamine amido-ligase (ADP-forming), EC 6.3.4.2
   2 H(+) + CTP(3-) + ADP + L-glutamate + phosphate <=> UTP (3-) + H2O + ATP + L-glutamine zwitterion  (intracellular)
   Genes: BURPS1710b_2713 or MetaCyc_GBYB_2713_MONOMER

48. hydrogen-carbonate:L-glutamine amido-ligase (ADP-forming, carbamate-phosphorylating), EC 6.3.5.5
   H2O + 2 ATP + L-glutamine zwitterion + bicarbonate <=> 2 H(+) + carbamoyl phosphate(2-) + 2 ADP + L-glutamate + phosphate  (intracellular)
   Genes: BURPS1710b_1608 or BURPS1710b_1610 or MetaCyc_GBYB_4949_MONOMER or MetaCyc_GBYB_1608_MONOMER or MetaCyc_GBYB_1610_MONOMER

49. carbamoyl-phosphate:L-aspartate carbamoyltransferase, EC 2.1.3.2
   H(+) + N-carbamoyl-L-aspartate(2-) + phosphate <=> carbamoyl phosphate(2-) + L-aspartate(1-)  (intracellular)
   Genes: BURPS1710b_3167 or BURPS1710b_A0197 or MetaCyc_GBYB_3995_MONOMER or MetaCyc_GBYB_3167_MONOMER

50. Uridine 5'-monophosphate phosphohydrolase, EC 3.1.3.1, 3.1.3.2, 3.1.3.25, 3.1.3.31, 3.1.3.5, 3.1.4.16
   H2O + UMP(2-) <=> uridine + phosphate  (intracellular)
   Genes: BURPS1710b_2368

51. GTP:uridine 5'-phosphotransferase, EC 2.7.1.48
   H(+) + uridine + GTP <=> H(+) + GDP(2-) + UMP(2-)  (intracellular)

52. GTP:cytidine 5'-phosphotransferase, EC 2.7.1.-, 2.7.1.48
   H(+) + cytidine + GTP <=> H(+) + GDP(2-) + CMP  (intracellular)

53. ATP:uridine 5'-phosphotransferase, EC 2.7.1.48
   H(+) + ADP + UMP(2-) <=> uridine + ATP  (intracellular)

54. (S)-dihydroorotate:fumarate oxidoreductase, EC 1.3.98.1
   orotate + succinate(2-) <=> (S)-dihydroorotate + fumarate(2-)  (intracellular)
   Genes: BURPS1710b_1978 or MetaCyc_GBYB_1978_MONOMER

55. (S)-dihydroorotate amidohydrolase, EC 3.5.2.3
   H2O + (S)-dihydroorotate <=> H(+) + N-carbamoyl-L-aspartate(2-)  (intracellular)
   Genes: BURPS1710b_3166 or BURPS1710b_3425 or MetaCyc_GBYB_3166_MONOMER or MetaCyc_GBYB_3425_MONOMER

56. (S)-dihydroorotate:quinone oxidoreductase, EC 1.3.5.2
   orotate + a quinol <=> a quinone + (S)-dihydroorotate  (intracellular)
   Genes: BURPS1710b_1978

57. (S)-dihydroorotate:NAD+ oxidoreductase, EC 1.3.1.14, 1.3.3.2, 1.3.99.11
   H(+) + NADH(2-) + orotate <=> (S)-dihydroorotate + NAD(+)  (intracellular)
   Genes: BURPS1710b_1978 or MetaCyc_GBYB_1978_MONOMER

58. R09981
   H2O + (Z)-3-ureidoacrylate + NAD(+) <=> NADH(2-) + (Z)-3-ureidoacrylate peracid  (intracellular)

59. (Z)-3-ureidoacrylate-peracid amidohydrolase, EC 3.5.1.-, 3.5.1.110
   H2O + (Z)-3-ureidoacrylate peracid <=> H(+) + (Z)-3-aminoperacrylic acid + carbamate  (intracellular)

60. ATP:CDP phosphotransferase, EC 2.7.4.3, 2.7.4.6
   H(+) + CDP + ATP <=> CTP(3-) + ADP  (intracellular)
   Genes: BURPS1710b_2358 or MetaCyc_GBYB_2358_MONOMER

61. ATP:CMP phosphotransferase, EC 2.7.4.14, 2.7.4.25, 2.7.4.3
   CDP + ADP <=> ATP + CMP  (intracellular)
   Genes: BURPS1710b_2995 or MetaCyc_GBYB_2995_MONOMER

62. Cytidine-5'-monophosphate phosphohydrolase, EC 3.1.3.1, 3.1.3.2, 3.1.3.5
   H2O + CMP <=> cytidine + phosphate  (intracellular)
   Genes: BURPS1710b_2368

63. ATP:cytidine 5'-phosphotransferase, EC 2.7.1.-, 2.7.1.48, 2.7.1.76
   H(+) + CMP + ADP <=> ATP + cytidine  (intracellular)

64. 2',3'-Cyclic UMP 3'-nucleotidohydrolase, EC 3.1.4.16
   H2O + 2',3'-cyclic UMP <=> H(+) + 3'-UMP  (intracellular)
   Genes: BURPS1710b_0611

65. 2',3'-Cyclic CMP 3'-nucleotidohydrolase, EC 3.1.4.16
   H2O + 2',3'-cyclic CMP <=> H(+) + 3'-CMP  (intracellular)
   Genes: BURPS1710b_0611

66. ATP:pseudouridine 5'-phosphotransferase, EC 2.7.1.83
   H(+) + pseudouridine 5'-phosphate(2-) + ADP <=> ATP + pseudouridine  (intracellular)

Genes: BURPS1710b_3510, BURPS1710b_3511, BURPS1710b_A1422, BURPS1710b_A2032, MetaCyc_GBYB_5830_MONOMER, MetaCyc_GBYB_3510_MONOMER, MetaCyc_GBYB_3511_MONOMER, BURPS1710b_2581, BURPS1710b_2995, MetaCyc_GBYB_2581_MONOMER, MetaCyc_GBYB_2995_MONOMER, BURPS1710b_1608, BURPS1710b_1610, MetaCyc_GBYB_4949_MONOMER, MetaCyc_GBYB_1608_MONOMER, MetaCyc_GBYB_1610_MONOMER, BURPS1710b_3167, BURPS1710b_A0197, MetaCyc_GBYB_3995_MONOMER, MetaCyc_GBYB_3167_MONOMER, BURPS1710b_3166, BURPS1710b_3425, MetaCyc_GBYB_3166_MONOMER, MetaCyc_GBYB_3425_MONOMER, BURPS1710b_1978, MetaCyc_GBYB_1978_MONOMER, BURPS1710b_0020, MetaCyc_GBYB_20_MONOMER, BURPS1710b_1430, BURPS1710b_3048, BURPS1710b_3750, BURPS1710b_3785, BURPS1710b_3786, BURPS1710b_2358, BURPS1710b_1215, BURPS1710b_2713, MetaCyc_GBYB_2713_MONOMER, BURPS1710b_1387, BURPS1710b_3168, MetaCyc_GBYB_1387_MONOMER, MetaCyc_GBYB_3168_MONOMER, BURPS1710b_2368, BURPS1710b_A0251, MetaCyc_GBYB_2358_MONOMER, BURPS1710b_A1065, MetaCyc_GBYB_2538_MONOMER, MetaCyc_GBYB_4863_MONOMER, BURPS1710b_A2335, MetaCyc_GBYB_6133_MONOMER, BURPS1710b_3078, MetaCyc_GBYB_3079_MONOMER, BURPS1710b_2809, MetaCyc_GBYB_1215_MONOMER, BURPS1710b_0300, BURPS1710b_1177, BURPS1710b_1599, BURPS1710b_2373, BURPS1710b_2442, BURPS1710b_3040, BURPS1710b_3449, BURPS1710b_A0851, BURPS1710b_1119, BURPS1710b_3052, MetaCyc_GBYB_1119_MONOMER, BURPS1710b_2443, BURPS1710b_A1066, BURPS1710b_2946, BURPS1710b_A0064, MetaCyc_GBYB_3862_MONOMER, MetaCyc_GBYB_2946_MONOMER, MetaCyc_GBYB_2443_MONOMER, MetaCyc_GBYB_4864_MONOMER, BURPS1710b_3478, MetaCyc_GBYB_3478_MONOMER, BURPS1710b_0611, BURPS1710b_3251, BURPS1710b_A2488, MetaCyc_GBYB_3251_MONOMER, MetaCyc_GBYB_1153_MONOMER, MetaCyc_GBYB_1917_MONOMER, MetaCyc_GBYB_2333_MONOMER, MetaCyc_GBYB_2917_MONOMER

Subsystem: Pyrimidine metabolism